Cysteine and methionine metabolism in Chlamydia trachomatis D/UW-3/CX
Subsystem of KBase model GCF_000008725.1, a genome-scale metabolic model of Chlamydia trachomatis D/UW-3/CX. It holds 5 reactions.
The model file names no subsystems; reactions are grouped by the subsystem or pathway that their identifiers have in BiGG, VMH, KEGG or MetaCyc, so a group may be only a fragment of its pathway.

1. L-Cysteine hydrogen-sulfide-lyase (deaminating; pyruvate-forming) (rxn00566_c0), EC 4.1.99.1, 4.4.1.1, 4.4.1.28
   NH3 + Pyruvate + H+ + H2S -> H2O + L-Cysteine  (cytosol)
   KEGG R00782

2. Acetyl-CoA:L-homoserine O-acetyltransferase (rxn01303_c0), EC 2.3.1.31
   Acetyl-CoA + L-Homoserine -> CoA + O-Acetyl-L-homoserine  (cytosol)
   KEGG R01776

3. O-acetyl-L-homoserine:hydrogen sulfide S-(3-amino-3-carboxypropyl)transferase (rxn00952_c0), EC 2.5.1.49, 4.2.99.10
   H2S + O-Acetyl-L-homoserine -> Acetate + Homocysteine  (cytosol)
   KEGG R01287

4. 5-Methyltetrahydrofolate:L-homocysteine S-methyltransferase (rxn00693_c0), EC 2.1.1.13
   Homocysteine + 5-Methyltetrahydrofolate -> L-Methionine + Tetrahydrofolate  (cytosol)
   KEGG R00946

5. ATP:L-methionine S-adenosyltransferase (rxn00126_c0), EC 2.5.1.6
   H2O + ATP + L-Methionine -> Phosphate + PPi + S-Adenosyl-L-methionine + H+  (cytosol)
   KEGG R00177